One subsystem of Model Exported from COBRA Toolbox (emilpaulitz/PCM), a genome-scale metabolic model of an organism or community that the file does not name: 19 reactions and 48 genes.

reaction | equation | compartment | EC | gene rule | PMID
Phosphoglucomutase | beta-D-glucose 6-phosphate <-> Glucose 1-phosphate | chloroplast | 5.4.2.2 | LOC113275010 or LOC113304587 or lcl_NC_039361.1_prot_XP_026380222.1_1045 or lcl_NC_039361.1_prot_XP_026380897.1_2074 or lcl_NC_039362.1_prot_XP_026386751.1_2107 or lcl_NC_039365.1_prot_XP_026409513.1_1039 | -
alpha-D-glucose 1,6-phosphomutase | 2 H+, proton + Glucose 1-phosphate <-> D-Glucose 6-phosphate | chloroplast | 5.4.2.2 | LOC113275010 or LOC113304587 or lcl_NC_039361.1_prot_XP_026380222.1_1045 or lcl_NC_039365.1_prot_XP_026409513.1_1039 | -
D-glucose-6-phosphate aldose-ketose-isomerase | D-Glucose 6-phosphate <-> D-Fructose 6-phosphate | chloroplast | 5.3.1.9 | LOC113283590 or LOC113356781 or lcl_NC_039360.1_prot_XP_026455783.1_3033 or lcl_NC_039362.1_prot_XP_026388696.1_4818 | -
UDP-glucose:D-fructose-6-phosphate 2-alpha-D-glucosyltransferase | UDP-Glucose + D-Fructose 6-phosphate -> Uridine diphosphate + H+, proton + Sucrose 6'-phosphate | chloroplast | 2.4.1.14 | Potri.018G124700 or Potri.018G025100 or Potri.006G064300 or Potri.017G057800 or Potri.013G095500 or Potri.001G317600 | -
ATP:D-glucose 6-phosphotransferase | Adenosine 5-triphosphate + Glucose + H+, proton -> Adenosine 5-diphosphate + D-Glucose 6-phosphate | chloroplast | 2.7.1.1, 2.7.1.2 | LOC113357138 | -
G1P adenylyltransferase | Adenosine 5-triphosphate + H+, proton + Glucose 1-phosphate -> Diphosphate, Pyrophosphate + ADP-Glucose | chloroplast | 2.7.7.27 | (At1g05610 and At1g27680) or (At1g05610 and At2g21590) or (At1g05610 and At4g39210) or (At1g05610 and At5g19220) or (At1g27680 and (lcl_NC_039361.1_prot_XP_026377235.1_4294 or lcl_NC_039362.1_prot_XP_026385568.1_564)) or (At2g21590 and (lcl_NC_039361.1_prot_XP_026377235.1_4294 or lcl_NC_039362.1_prot_XP_026385568.1_564)) or (At4g39210 and (lcl_NC_039361.1_prot_XP_026377235.1_4294 or lcl_NC_039362.1_prot_XP_026385568.1_564)) or (At5g19220 and (lcl_NC_039361.1_prot_XP_026377235.1_4294 or lcl_NC_039362.1_prot_XP_026385568.1_564)) | -
starch synthase | H2O, water + ADP-Glucose -> Adenosine 5-diphosphate + H+, proton + Starch, X+1 glucose units | chloroplast | 2.4.1.21 | LOC113287420 or LOC113287947 or LOC113295692 or LOC113305131 or LOC113319567 | -
ATP:D-fructose 6-phosphotransferase | Adenosine 5-triphosphate + H+, proton + D-Fructose -> Adenosine 5-diphosphate + D-Fructose 6-phosphate | chloroplast | 2.7.1.1, 2.7.1.4 | LOC113275516 or LOC113282099 or LOC113357138 | -
starch synthase | ADP-Glucose + Starch, X+1 glucose units -> Adenosine 5-diphosphate + H+, proton + Starch, X+2 glucose units | chloroplast | 2.4.1.21 | LOC113287420 or LOC113287947 or LOC113295692 or LOC113305131 or LOC113319567 | -
starch synthase | ADP-Glucose + Starch, X+2 glucose units -> Adenosine 5-diphosphate + H+, proton + Starch, X+3 glucose units | chloroplast | 2.4.1.21 | LOC113287420 or LOC113287947 or LOC113295692 or LOC113305131 or LOC113319567 | -
amylase | H2O, water + Starch, X+3 glucose units -> Maltose + Starch, X+1 glucose units | chloroplast | 3.2.1.1, 3.2.1.2 | (At1g69830 and At2g32290) or (At1g69830 and At3g23920) or (At1g69830 and At4g00490) or (At1g69830 and At4g15210) or (At1g69830 and At4g17090) or (At1g69830 and At5g18670) | -
disproportionating enzyme | Maltose + Starch, X+1 glucose units -> Glucose + Starch, X+2 glucose units | chloroplast | 2.4.1.25 | LOC113282420 or LOC113287008 | -
disproportionating enzyme | Maltose + Starch, X+2 glucose units -> Glucose + Starch, X+3 glucose units | chloroplast | 2.4.1.25 | LOC113282420 or LOC113287008 | -
disproportionating enzyme | 2 Starch, X+3 glucose units -> Glucose + Starch, X+5 glucose units | chloroplast | 2.4.1.25 | LOC113282420 or LOC113287008 | -
amylase | H2O, water + Starch, X+5 glucose units -> Maltose + Starch, X+3 glucose units | chloroplast | 3.2.1.1, 3.2.1.2 | (At1g69830 and At2g32290) or (At1g69830 and At3g23920) or (At1g69830 and At4g00490) or (At1g69830 and At4g15210) or (At1g69830 and At4g17090) or (At1g69830 and At5g18670) | -
1,4-alpha-D-Glucan:orthophosphate alpha-D-glucosyltransferase | Orthophosphate + Starch, X+3 glucose units <-> Glucose 1-phosphate + Starch, X+2 glucose units | chloroplast | 3.2.1.1, 2.4.1.1 | LOC113300201 | -
(starch) phosphorylase | Orthophosphate + Starch, X+2 glucose units -> Glucose 1-phosphate + Starch, X+1 glucose units | chloroplast | 3.2.1.1, 2.4.1.1 | At1g69830 and (lcl_NC_039366.1_prot_XP_026414500.1_6171 or lcl_NC_039368.1_prot_XP_026425314.1_3736) | -
ADP-glucose glucose-1-phosphohydrolase | H2O, water + ADP-Glucose -> Adenosine 5-monophosphate + 2 H+, proton + Glucose 1-phosphate | chloroplast | 3.6.1.21 | LOC113274972 or LOC113304531 | -
sucrose-6F-phosphate phosphohydrolase | H2O, water + Sucrose 6'-phosphate -> Orthophosphate + 2 H+, proton + Sucrose | chloroplast | 3.1.3.24 | Potri.006G199800 or Potri.008G013300 or Potri.016G066100 | -

Subsystem: Starch and sucrose metabolism